iECOK1_1307 (pascalaldo/bigg_models_data): Glutamate metabolism
Organism: an organism or community that the file does not name
6 reactions and 9 genes.
The model file names no subsystems; reactions are grouped by the subsystem or pathway that their identifiers have in BiGG, VMH, KEGG or MetaCyc, so a group may be only a fragment of its pathway.

1. glutaminase (GLUNpp), EC 1.4.1.13, 1.4.7.1, 3.5.1.2
   L-Glutamine + H2O → L-Glutamate + Ammonium  (periplasm)
   Genes: ECOK1_3345

2. glutamine synthetase (GLNS), EC 6.3.1.2
   ATP + L-Glutamate + Ammonium → ADP + L-Glutamine + H+ + Phosphate  (cytosol)
   Genes: ECOK1_4341

3. glutaminase (GLUN), EC 1.4.1.13, 1.4.7.1, 3.5.1.2
   L-Glutamine + H2O → L-Glutamate + Ammonium  (cytosol)
   Genes: ECOK1_1929 or ECOK1_0469 or ECOK1_1671

4. Glutamate Decarboxylase (GLUDC), EC 4.1.1.15
   L-Glutamate + H+ → 4-Aminobutanoate + CO2  (cytosol)
   Genes: ECOK1_1647

5. glutamate dehydrogenase (NADP) (GLUDy), EC 1.4.1.13, 1.4.1.3, 1.4.1.4
   L-Glutamate + H2O + NADP+ ⇌ 2-Oxoglutarate + H+ + NADPH + Ammonium  (cytosol)
   Genes: ECOK1_1881

6. glutamate synthase (NADPH) (GLUSy), EC 1.4.1.13
   2-Oxoglutarate + L-Glutamine + H+ + NADPH → 2 L-Glutamate + NADP+  (cytosol)
   Genes: ECOK1_3633 and ECOK1_3634

Genes: ECOK1_4341, ECOK1_1647, ECOK1_1881, ECOK1_1929, ECOK1_0469, ECOK1_1671, ECOK1_3345, ECOK1_3633, ECOK1_3634